Fatty acid biosynthesis in Methylophaga nitratireducenticrescens
Subsystem of KBase model GCF_000260985.4, a genome-scale metabolic model of Methylophaga nitratireducenticrescens. It holds 29 reactions and 13 genes.
The model file names no subsystems; reactions are grouped by the subsystem or pathway that their identifiers have in BiGG, VMH, KEGG or MetaCyc, so a group may be only a fragment of its pathway.

1. biotin-carboxyl-carrier-protein:carbon-dioxide ligase (ADP-forming), EC 6.3.4.14
   ATP + H2CO3 + Holo-[carboxylase] <=> ADP + Phosphate + H+ + Carboxybiotin-carboxyl-carrier protein  (cytosol)
   Genes: Q7A_RS06125 and Q7A_RS00585 and Q7A_RS00590

2. Dodecanoyl-[acyl-carrier protein]:malonyl-CoA C-acyltransferase(decarboxylating, oxoacyl- and enoyl-reducing), EC 1.3.1.9, 2.3.1.86
   NADH + 2 H+ + (2E)-Dodecenoyl-[acp] => NAD + Dodecanoyl-ACP  (cytosol)
   Genes: Q7A_RS10755

3. dodecanoyl-[acyl-carrier-protein]:malonyl-[acyl-carrier-protein] C-acyltransferase (decarboxylating), EC 2.3.1.179, 2.3.1.180, 2.3.1.41
   Dodecanoyl-ACP + Malonyl-acyl-carrierprotein- => CO2 + 3-oxotetradecanoyl-acp + ACP  (cytosol)
   Genes: (Q7A_RS09825 and Q7A_RS09805) or Q7A_RS05615

4. (3R)-3-Hydroxytetradecanoyl-[acyl-carrier-protein]:NADP+ oxidoreductase, EC 1.1.1.100, 2.3.1.85, 2.3.1.86
   NADP + HMA <=> NADPH + 3-oxotetradecanoyl-acp  (cytosol)
   Genes: Q7A_RS13635 and Q7A_RS09815 and Q7A_RS02695

5. [Acyl-carrier-protein] acetyltransferase
   CoA + H+ + hexadecanoyl-acp <=> Palmitoyl-CoA + ACP  (cytosol)
   Genes: Q7A_RS09820

6. Malonyl-CoA:[acyl-carrier-protein] S-malonyltransferase, EC 2.3.1.39, 2.3.1.85, 2.3.1.86
   H+ + Malonyl-CoA + ACP <=> CoA + Malonyl-acyl-carrierprotein-  (cytosol)
   Genes: Q7A_RS09820

7. butyryl-[acyl-carrier protein]:malonyl-[acyl-carrier-protein] C-acyltransferase (decarboxylating), EC 2.3.1.179, 2.3.1.180, 2.3.1.41
   Butyryl-ACP + Malonyl-acyl-carrierprotein- => CO2 + 3-Oxohexanoyl-[acp] + ACP  (cytosol)
   Genes: (Q7A_RS09825 and Q7A_RS09805) or Q7A_RS05615

8. (3R)-3-Hydroxyhexanoyl-[acyl-carrier-protein]:NADP+ oxidoreductase, EC 1.1.1.100, 2.3.1.85, 2.3.1.86
   NADP + D-3-Hydroxyhexanoyl-[acp] <=> NADPH + 3-Oxohexanoyl-[acp]  (cytosol)
   Genes: Q7A_RS13635 and Q7A_RS09815 and Q7A_RS02695

9. acetyl-CoA:[acyl-carrier-protein] S-acetyltransferase, EC 2.3.1.179, 2.3.1.180, 2.3.1.38
   Acetyl-CoA + ACP <=> CoA + Acetyl-ACP  (cytosol)
   Genes: Q7A_RS09825 and Q7A_RS09805

10. Acyl-[acyl-carrier-protein]:malonyl-[acyl-carrier-protein] C-acyltransferase (decarboxylating), EC 2.3.1.179, 2.3.1.180, 2.3.1.41
   Malonyl-acyl-carrierprotein- + Acetyl-ACP => CO2 + Acetoacetyl-ACP + ACP  (cytosol)
   Genes: (Q7A_RS09825 and Q7A_RS09805) or Q7A_RS05615

11. (3R)-3-Hydroxybutanoyl-[acyl-carrier protein]:NADP+ oxidoreductase, EC 1.1.1.100, 2.3.1.85, 2.3.1.86
   NADP + (R)-3-Hydroxybutanoyl-[acyl-carrier protein] <=> NADPH + Acetoacetyl-ACP  (cytosol)
   Genes: Q7A_RS13635 and Q7A_RS09815 and Q7A_RS02695

12. fatty-acyl-ACP synthase (n-C14:0ACP), mitochondrial
   H2O + 2 NADP + CO2 + Myristoyl-ACP + ACP => 2 NADPH + 2 H+ + Dodecanoyl-ACP + Malonyl-acyl-carrierprotein-  (cytosol)

13. hexanoyl-[acyl-carrier protein]:malonyl-[acyl-carrier-protein] C-acyltransferase (decarboxylating), EC 2.3.1.179, 2.3.1.180, 2.3.1.41
   H+ + Hexanoyl-ACP + Malonyl-acyl-carrierprotein- => CO2 + 3-oxooctanoyl-acp + ACP  (cytosol)
   Genes: (Q7A_RS09825 and Q7A_RS09805) or Q7A_RS05615

14. (3R)-3-Hydroxyoctanoyl-[acyl-carrier-protein]:NADP+ oxidoreductase, EC 1.1.1.100, 2.3.1.85, 2.3.1.86
   NADP + (R)-3-Hydroxyoctanoyl-[acyl-carrier protein] <=> NADPH + H+ + 3-oxooctanoyl-acp  (cytosol)
   Genes: Q7A_RS13635 and Q7A_RS09815 and Q7A_RS02695

15. Decanoyl-[acyl-carrier protein]:malonyl-[acyl-carrier-protein] C-acyltransferase (decarboxylating), EC 2.3.1.179, 2.3.1.180, 2.3.1.41
   Decanoyl-ACP + Malonyl-acyl-carrierprotein- => CO2 + 3-oxododecanoyl-acp + ACP  (cytosol)
   Genes: (Q7A_RS09825 and Q7A_RS09805) or Q7A_RS05615

16. (3R)-3-Hydroxydodecanoyl-[acyl-carrier-protein]:NADP+ oxidoreductase, EC 1.1.1.100, 2.3.1.85, 2.3.1.86
   NADP + D-3-Hydroxydodecanoyl-[acp] <=> NADPH + 3-oxododecanoyl-acp  (cytosol)
   Genes: Q7A_RS13635 and Q7A_RS09815 and Q7A_RS02695

17. Tetradecanoyl-[acyl-carrier protein]:malonyl-[acyl-carrier-protein] C-acyltransferase (decarboxylating), EC 2.3.1.179, 2.3.1.180, 2.3.1.41
   Myristoyl-ACP + Malonyl-acyl-carrierprotein- => CO2 + 3-oxohexadecanoyl-acp + ACP  (cytosol)
   Genes: (Q7A_RS09825 and Q7A_RS09805) or Q7A_RS05615

18. (3R)-3-Hydroxypalmitoyl-[acyl-carrier-protein]:NADP+ oxidoreductase, EC 1.1.1.100, 2.3.1.85, 2.3.1.86
   NADP + R-3-hydroxypalmitoyl-acyl-carrierprotein- <=> NADPH + 3-oxohexadecanoyl-acp  (cytosol)
   Genes: Q7A_RS13635 and Q7A_RS09815 and Q7A_RS02695

19. Octanoyl-[acyl-carrier protein]:malonyl-[acyl-carrier-protein] C-acyltransferase (decarboxylating), EC 2.3.1.179, 2.3.1.180, 2.3.1.41
   Octanoyl-ACP + Malonyl-acyl-carrierprotein- => CO2 + 3-oxodecanoyl-acp + ACP  (cytosol)
   Genes: (Q7A_RS09825 and Q7A_RS09805) or Q7A_RS05615

20. (3R)-3-Hydroxydecanoyl-[acyl-carrier-protein]:NADP+ oxidoreductase, EC 1.1.1.100, 2.3.1.85, 2.3.1.86
   NADP + (R)-3-Hydroxydecanoyl-[acyl-carrier protein] <=> NADPH + H+ + 3-oxodecanoyl-acp  (cytosol)
   Genes: Q7A_RS13635 and Q7A_RS09815 and Q7A_RS02695

21. Decanoyl-[acyl-carrier protein]:malonyl-CoA C-acyltransferase(decarboxylating, oxoacyl- and enoyl-reducing), EC 1.3.1.9, 2.3.1.86
   NADH + 2 H+ + (2E)-Decenoyl-[acp] => NAD + Decanoyl-ACP  (cytosol)
   Genes: Q7A_RS10755

22. Butyryl-[acyl-carrier protein]:malonyl-CoA C-acyltransferase(decarboxylating, oxoacyl- and enoyl-reducing), EC 1.3.1.9, 2.3.1.86
   NADH + 2 H+ + But-2-enoyl-[acyl-carrier protein] => NAD + Butyryl-ACP  (cytosol)
   Genes: Q7A_RS10755

23. rxn07579, EC 1.3.1.-, 1.3.1.9
   NADH + H+ + (2E)-Octadecenoyl-[acp] <=> NAD + Stearoyl-[acyl-carrier protein]  (cytosol)
   Genes: Q7A_RS10755

24. fatty-acid--CoA ligase (hexadecenoate), peroxisomal
   ATP + CoA + hexadecenoate => PPi + AMP + Hexadecenoyl-CoA  (cytosol)
   Genes: Q7A_RS10685 and Q7A_RS09670

25. Octanoyl-[acyl-carrier protein]:malonyl-CoA C-acyltransferase(decarboxylating, oxoacyl- and enoyl-reducing), EC 1.3.1.9, 2.3.1.86
   NADH + H+ + (2E)-Octenoyl-[acp] => NAD + Octanoyl-ACP  (cytosol)
   Genes: Q7A_RS10755

26. Palmitate:CoA ligase (AMP-forming), EC 6.2.1.3
   ATP + CoA + Palmitate => PPi + AMP + H+ + Palmitoyl-CoA  (cytosol)
   Genes: Q7A_RS10685 and Q7A_RS09670

27. Hexadecanoyl-[acyl-carrier protein]:malonyl-CoA C-acyltransferase(decarboxylating, oxoacyl- and enoyl-reducing), EC 1.3.1.9, 2.3.1.86
   NADH + H+ + (2E)-Hexadecenoyl-[acp] => NAD + hexadecanoyl-acp  (cytosol)
   Genes: Q7A_RS10755

28. Tetradecanoyl-[acyl-carrier protein]:malonyl-CoA C-acyltransferase(decarboxylating, oxoacyl- and enoyl-reducing), EC 1.3.1.9, 2.3.1.86
   NADH + 2 H+ + (2E)-Tetradecenoyl-[acp] => NAD + Myristoyl-ACP  (cytosol)
   Genes: Q7A_RS10755

29. Hexanoyl-[acyl-carrier protein]:malonyl-CoA C-acyltransferase(decarboxylating, oxoacyl- and enoyl-reducing), EC 1.3.1.9, 2.3.1.86
   NADH + H+ + (2E)-Hexenoyl-[acp] => NAD + Hexanoyl-ACP  (cytosol)
   Genes: Q7A_RS10755

Genes: Q7A_RS09825, Q7A_RS09805, Q7A_RS05615, Q7A_RS06125, Q7A_RS00585, Q7A_RS00590, Q7A_RS10755, Q7A_RS09820, Q7A_RS13635, Q7A_RS09815, Q7A_RS02695, Q7A_RS10685, Q7A_RS09670